One subsystem of ecModel_batch (SysBioChalmers/EnzymeConstrained_humanModels), a genome-scale metabolic model of Homo sapiens: 183 reactions and 38 genes.

- EPA + H+ + NADPH + O2 => H2O + NADP+ + PGH3 in the cytosol. Prostaglandin-Endoperoxide Synthase (EC 1.14.99.1), encoded by TBCB.
- PGH3 => pmet_HMR_2583 in the cytosol. (arm), encoded by PTGES3 or PTGES2 or PTGES.
- pmet_HMR_2583 [cytosol] + 3.7037e-06 prot_Q15185 [extracellular] => prostaglandin E3 [cytosol]. (No1), encoded by PTGES3.
- prostaglandin E3 => pmet_HMR_2583_REV in the cytosol. (reversible) (arm), encoded by PTGES3 or PTGES2 or PTGES.
- 3.7037e-06 prot_Q15185 [extracellular] + pmet_HMR_2583_REV [cytosol] => PGH3 [cytosol]. (reversible) (No1), encoded by PTGES3.
- 3.7037e-06 prot_Q9H7Z7 [extracellular] + pmet_HMR_2583_REV [cytosol] => PGH3 [cytosol]. (reversible) (No2), encoded by PTGES2.
- 3.7037e-06 prot_O14684 [extracellular] + pmet_HMR_2583_REV [cytosol] => PGH3 [cytosol]. (reversible) (No3), encoded by PTGES.
- pmet_HMR_2583 [cytosol] + 3.7037e-06 prot_Q9H7Z7 [extracellular] => prostaglandin E3 [cytosol]. (No2), encoded by PTGES2.
- pmet_HMR_2583 [cytosol] + 3.7037e-06 prot_O14684 [extracellular] => prostaglandin E3 [cytosol]. (No3), encoded by PTGES.
- EPA + H+ + NADPH + O2 => H2O + NADP+ + PGH3 in the nucleus. HMR_2582 (EC 1.14.99.1), encoded by TBCB.
- PGH3 => pmet_HMR_2584 in the nucleus. (arm), encoded by PTGES3 or PTGES2 or PTGES.
- 3.7037e-06 prot_Q15185 [extracellular] + pmet_HMR_2584 [nucleus] => prostaglandin E3 [nucleus]. (No1), encoded by PTGES3.
- prostaglandin E3 => pmet_HMR_2584_REV in the nucleus. (reversible) (arm), encoded by PTGES3 or PTGES2 or PTGES.
- 3.7037e-06 prot_Q15185 [extracellular] + pmet_HMR_2584_REV [nucleus] => PGH3 [nucleus]. (reversible) (No1), encoded by PTGES3.
- 3.7037e-06 prot_Q9H7Z7 [extracellular] + pmet_HMR_2584_REV [nucleus] => PGH3 [nucleus]. (reversible) (No2), encoded by PTGES2.
- 3.7037e-06 prot_O14684 [extracellular] + pmet_HMR_2584_REV [nucleus] => PGH3 [nucleus]. (reversible) (No3), encoded by PTGES.
- 3.7037e-06 prot_Q9H7Z7 [extracellular] + pmet_HMR_2584 [nucleus] => prostaglandin E3 [nucleus]. (No2), encoded by PTGES2.
- 3.7037e-06 prot_O14684 [extracellular] + pmet_HMR_2584 [nucleus] => prostaglandin E3 [nucleus]. (No3), encoded by PTGES.
- H+ + linolenoyl-CoA + NADPH + O2 => pmet_HMR_2472 in the cytosol. (arm), encoded by FADS2 or FADS1 or FADS3.
- 0.0073409 prot_O95864 [extracellular] + pmet_HMR_2472 [cytosol] => (6Z,9Z,12Z,15Z)-octadecatetraenoyl-CoA [cytosol] + 2 H2O [cytosol] + NADP+ [cytosol]. (No1), encoded by FADS2.
- (6Z,9Z,12Z,15Z)-octadecatetraenoyl-CoA + H+ + malonyl-CoA => pmet_HMR_2475 in the cytosol. (arm), encoded by ELOVL5 or ELOVL1 or ELOVL7 or ELOVL6 or ELOVL2.
- 0.00010288 prot_Q9NYP7 [extracellular] + pmet_HMR_2475 [cytosol] => 3-keto-eicosa-8,11,14,17-all-cis-tetraenoyl-CoA [cytosol] + CO2 [cytosol] + CoA [cytosol]. (No1), encoded by ELOVL5.
- 3-keto-eicosa-8,11,14,17-all-cis-tetraenoyl-CoA [cytosol] + H+ [cytosol] + NADPH [cytosol] + 4.7893e-05 prot_Q53GQ0 [extracellular] => 3(S)-hydroxy-all-cis-8,11,14,17-eicosatetraenoyl-CoA [cytosol] + NADP+ [cytosol]. (No1), encoded by HSD17B12.
- 3(S)-hydroxy-all-cis-8,11,14,17-eicosatetraenoyl-CoA => pmet_HMR_2480 in the cytosol. (arm), encoded by HACD3 or HIGD2A or HACD1 or HACD2.
- 6.6138e-11 prot_Q9P035 [extracellular] + pmet_HMR_2480 [cytosol] => eicosa-(2E,8Z,11Z,14Z,17Z)-pentaenoyl-CoA [cytosol] + H2O [cytosol]. (No1), encoded by HACD3.
- eicosa-(2E,8Z,11Z,14Z,17Z)-pentaenoyl-CoA [cytosol] + H+ [cytosol] + NADPH [cytosol] + 0.0016244 prot_Q9NZ01 [extracellular] => (8Z,11Z,14Z,17Z)-eicosatetraenoyl-CoA [cytosol] + NADP+ [cytosol]. (No1), encoded by TECR.
- (8Z,11Z,14Z,17Z)-eicosatetraenoyl-CoA + H+ + NADPH + O2 => pmet_HMR_2484 in the cytosol. (arm), encoded by FADS2 or FADS1 or FADS3.
- 0.0073409 prot_O95864 [extracellular] + pmet_HMR_2484 [cytosol] => (5Z,8Z,11Z,14Z,17Z)-eicosapentaenoyl-CoA [cytosol] + 2 H2O [cytosol] + NADP+ [cytosol]. (No1), encoded by FADS2.
- (5Z,8Z,11Z,14Z,17Z)-eicosapentaenoyl-CoA + H+ + malonyl-CoA => pmet_HMR_2486 in the cytosol. (arm), encoded by ELOVL5 or ELOVL1 or ELOVL7 or ELOVL6 or ELOVL2.
- 0.00010288 prot_Q9NYP7 [extracellular] + pmet_HMR_2486 [cytosol] => 3-oxo-docosa-7,10,13,16,19-all-cis-pentaenoyl-CoA [cytosol] + CO2 [cytosol] + CoA [cytosol]. (No1), encoded by ELOVL5.
- 3-oxo-docosa-7,10,13,16,19-all-cis-pentaenoyl-CoA [cytosol] + H+ [cytosol] + NADPH [cytosol] + 4.7893e-05 prot_Q53GQ0 [extracellular] => 3(S)-hydroxy-docosa-7,10,13,16,19-all-cis-pentaenoyl-CoA [cytosol] + NADP+ [cytosol]. (No1), encoded by HSD17B12.
- 3(S)-hydroxy-docosa-7,10,13,16,19-all-cis-pentaenoyl-CoA => pmet_HMR_2491 in the cytosol. (arm), encoded by HACD3 or HIGD2A or HACD1 or HACD2.
- 6.6138e-11 prot_Q9P035 [extracellular] + pmet_HMR_2491 [cytosol] => 2-trans-7,10,13,16,19-all-cis-docosahexaenoyl-CoA [cytosol] + H2O [cytosol]. (No1), encoded by HACD3.
- 2-trans-7,10,13,16,19-all-cis-docosahexaenoyl-CoA [cytosol] + H+ [cytosol] + NADPH [cytosol] + 0.0016244 prot_Q9NZ01 [extracellular] => (7Z,10Z,13Z,16Z,19Z)-docosapentaenoyl-CoA [cytosol] + NADP+ [cytosol]. (No1), encoded by TECR.
- (7Z,10Z,13Z,16Z,19Z)-docosapentaenoyl-CoA + H+ + malonyl-CoA => pmet_HMR_2497 in the cytosol. (arm), encoded by ELOVL5 or ELOVL1 or ELOVL7 or ELOVL6 or ELOVL2.
- 0.00010288 prot_Q9NYP7 [extracellular] + pmet_HMR_2497 [cytosol] => 3-oxo-tetracosa-9,12,15,18,21-all-cis-pentaenoyl-CoA [cytosol] + CO2 [cytosol] + CoA [cytosol]. (No1), encoded by ELOVL5.
- 3-oxo-tetracosa-9,12,15,18,21-all-cis-pentaenoyl-CoA [cytosol] + H+ [cytosol] + NADPH [cytosol] + 4.7893e-05 prot_Q53GQ0 [extracellular] => 3(S)-hydroxy-tetracosa-9,12,15,18,21-all-cis-pentaenoyl-CoA [cytosol] + NADP+ [cytosol]. (No1), encoded by HSD17B12.
- 3(S)-hydroxy-tetracosa-9,12,15,18,21-all-cis-pentaenoyl-CoA => pmet_HMR_2501 in the cytosol. (arm), encoded by HACD3 or HIGD2A or HACD1 or HACD2.
- 6.6138e-11 prot_Q9P035 [extracellular] + pmet_HMR_2501 [cytosol] => 2-trans-9,12,15,18,21-all-cis-tetracosahexaenoyl-CoA [cytosol] + H2O [cytosol]. (No1), encoded by HACD3.
- 2-trans-9,12,15,18,21-all-cis-tetracosahexaenoyl-CoA [cytosol] + H+ [cytosol] + NADPH [cytosol] + 0.0016244 prot_Q9NZ01 [extracellular] => (9Z,12Z,15Z,18Z,21Z)-tetracosapentaenoyl-CoA [cytosol] + NADP+ [cytosol]. (No1), encoded by TECR.
- (9Z,12Z,15Z,18Z,21Z)-tetracosapentaenoyl-CoA + H+ + NADH + O2 => pmet_HMR_2505 in the cytosol. (arm), encoded by FADS2 or FADS1 or FADS3.
- 0.0073409 prot_O95864 [extracellular] + pmet_HMR_2505 [cytosol] => (6Z,9Z,12Z,15Z,18Z,21Z)-tetracosahexaenoyl-CoA [cytosol] + 2 H2O [cytosol] + NAD+ [cytosol]. (No1), encoded by FADS2.
- 0.00079365 prot_O60427 [extracellular] + pmet_HMR_2505 [cytosol] => (6Z,9Z,12Z,15Z,18Z,21Z)-tetracosahexaenoyl-CoA [cytosol] + 2 H2O [cytosol] + NAD+ [cytosol]. (No2), encoded by FADS1.
- 0.00079365 prot_Q9Y5Q0 [extracellular] + pmet_HMR_2505 [cytosol] => (6Z,9Z,12Z,15Z,18Z,21Z)-tetracosahexaenoyl-CoA [cytosol] + 2 H2O [cytosol] + NAD+ [cytosol]. (No3), encoded by FADS3.
- 6.6138e-11 prot_Q9BW72 [extracellular] + pmet_HMR_2501 [cytosol] => 2-trans-9,12,15,18,21-all-cis-tetracosahexaenoyl-CoA [cytosol] + H2O [cytosol]. (No2), encoded by HIGD2A.
- 6.6138e-11 prot_B0YJ81 [extracellular] + pmet_HMR_2501 [cytosol] => 2-trans-9,12,15,18,21-all-cis-tetracosahexaenoyl-CoA [cytosol] + H2O [cytosol]. (No3), encoded by HACD1.
- 6.6138e-11 prot_Q6Y1H2 [extracellular] + pmet_HMR_2501 [cytosol] => 2-trans-9,12,15,18,21-all-cis-tetracosahexaenoyl-CoA [cytosol] + H2O [cytosol]. (No4), encoded by HACD2.
- 0.00010288 prot_Q9BW60 [extracellular] + pmet_HMR_2497 [cytosol] => 3-oxo-tetracosa-9,12,15,18,21-all-cis-pentaenoyl-CoA [cytosol] + CO2 [cytosol] + CoA [cytosol]. (No2), encoded by ELOVL1.
- 0.00010288 prot_A1L3X0 [extracellular] + pmet_HMR_2497 [cytosol] => 3-oxo-tetracosa-9,12,15,18,21-all-cis-pentaenoyl-CoA [cytosol] + CO2 [cytosol] + CoA [cytosol]. (No3), encoded by ELOVL7.
- 0.00010288 prot_Q9H5J4 [extracellular] + pmet_HMR_2497 [cytosol] => 3-oxo-tetracosa-9,12,15,18,21-all-cis-pentaenoyl-CoA [cytosol] + CO2 [cytosol] + CoA [cytosol]. (No4), encoded by ELOVL6.
- 0.00010288 prot_Q9NXB9 [extracellular] + pmet_HMR_2497 [cytosol] => 3-oxo-tetracosa-9,12,15,18,21-all-cis-pentaenoyl-CoA [cytosol] + CO2 [cytosol] + CoA [cytosol]. (No5), encoded by ELOVL2.
- 6.6138e-11 prot_Q9BW72 [extracellular] + pmet_HMR_2491 [cytosol] => 2-trans-7,10,13,16,19-all-cis-docosahexaenoyl-CoA [cytosol] + H2O [cytosol]. (No2), encoded by HIGD2A.
- 6.6138e-11 prot_B0YJ81 [extracellular] + pmet_HMR_2491 [cytosol] => 2-trans-7,10,13,16,19-all-cis-docosahexaenoyl-CoA [cytosol] + H2O [cytosol]. (No3), encoded by HACD1.
- 6.6138e-11 prot_Q6Y1H2 [extracellular] + pmet_HMR_2491 [cytosol] => 2-trans-7,10,13,16,19-all-cis-docosahexaenoyl-CoA [cytosol] + H2O [cytosol]. (No4), encoded by HACD2.
- 0.00010288 prot_Q9BW60 [extracellular] + pmet_HMR_2486 [cytosol] => 3-oxo-docosa-7,10,13,16,19-all-cis-pentaenoyl-CoA [cytosol] + CO2 [cytosol] + CoA [cytosol]. (No2), encoded by ELOVL1.
- 0.00010288 prot_A1L3X0 [extracellular] + pmet_HMR_2486 [cytosol] => 3-oxo-docosa-7,10,13,16,19-all-cis-pentaenoyl-CoA [cytosol] + CO2 [cytosol] + CoA [cytosol]. (No3), encoded by ELOVL7.
- 0.00010288 prot_Q9H5J4 [extracellular] + pmet_HMR_2486 [cytosol] => 3-oxo-docosa-7,10,13,16,19-all-cis-pentaenoyl-CoA [cytosol] + CO2 [cytosol] + CoA [cytosol]. (No4), encoded by ELOVL6.
- 0.00010288 prot_Q9NXB9 [extracellular] + pmet_HMR_2486 [cytosol] => 3-oxo-docosa-7,10,13,16,19-all-cis-pentaenoyl-CoA [cytosol] + CO2 [cytosol] + CoA [cytosol]. (No5), encoded by ELOVL2.
- 0.00079365 prot_O60427 [extracellular] + pmet_HMR_2484 [cytosol] => (5Z,8Z,11Z,14Z,17Z)-eicosapentaenoyl-CoA [cytosol] + 2 H2O [cytosol] + NADP+ [cytosol]. (No2), encoded by FADS1.
- 0.00079365 prot_Q9Y5Q0 [extracellular] + pmet_HMR_2484 [cytosol] => (5Z,8Z,11Z,14Z,17Z)-eicosapentaenoyl-CoA [cytosol] + 2 H2O [cytosol] + NADP+ [cytosol]. (No3), encoded by FADS3.
- (8Z,11Z,14Z,17Z)-eicosatetraenoyl-CoA + H+ + malonyl-CoA => pmet_HMR_2515 in the cytosol. (arm), encoded by ELOVL5 or ELOVL1 or ELOVL7 or ELOVL6 or ELOVL2.
- 0.00010288 prot_Q9NYP7 [extracellular] + pmet_HMR_2515 [cytosol] => 3-oxo-docosa-10,13,16,19-all-cis-tetraenoyl-CoA [cytosol] + CO2 [cytosol] + CoA [cytosol]. (No1), encoded by ELOVL5.
- 3-oxo-docosa-10,13,16,19-all-cis-tetraenoyl-CoA [cytosol] + H+ [cytosol] + NADPH [cytosol] + 4.7893e-05 prot_Q53GQ0 [extracellular] => 3(S)-hydroxy-docosa-10,13,16,19-all-cis-tetraenoyl-CoA [cytosol] + NADP+ [cytosol]. (No1), encoded by HSD17B12.
- 3(S)-hydroxy-docosa-10,13,16,19-all-cis-tetraenoyl-CoA => pmet_HMR_2518 in the cytosol. (arm), encoded by HACD3 or HIGD2A or HACD1 or HACD2.
- 6.6138e-11 prot_Q9P035 [extracellular] + pmet_HMR_2518 [cytosol] => H2O [cytosol] + trans,cis,cis,cis,cis-2,10,13,16,19-docosapentaenoyl-CoA [cytosol]. (No1), encoded by HACD3.
- H+ [cytosol] + NADPH [cytosol] + trans,cis,cis,cis,cis-2,10,13,16,19-docosapentaenoyl-CoA [cytosol] + 0.0016244 prot_Q9NZ01 [extracellular] => 10,13,16,19-docosatetraenoyl-CoA [cytosol] + NADP+ [cytosol]. (No1), encoded by TECR.
- 10,13,16,19-docosatetraenoyl-CoA + H+ + malonyl-CoA => pmet_HMR_2522 in the cytosol. (arm), encoded by ELOVL5 or ELOVL1 or ELOVL7 or ELOVL6 or ELOVL2.
- 0.00010288 prot_Q9NYP7 [extracellular] + pmet_HMR_2522 [cytosol] => 3-oxo-tetracosa-12,15,18,21-all-cis-tetraenoyl-CoA [cytosol] + CO2 [cytosol] + CoA [cytosol]. (No1), encoded by ELOVL5.
- 3-oxo-tetracosa-12,15,18,21-all-cis-tetraenoyl-CoA [cytosol] + H+ [cytosol] + NADPH [cytosol] + 4.7893e-05 prot_Q53GQ0 [extracellular] => 3(S)-hydroxy-tetracosa-12,15,18,21-all-cis-tetraenoyl-CoA [cytosol] + NADP+ [cytosol]. (No1), encoded by HSD17B12.
- 3(S)-hydroxy-tetracosa-12,15,18,21-all-cis-tetraenoyl-CoA => pmet_HMR_2526 in the cytosol. (arm), encoded by HACD3 or HIGD2A or HACD1 or HACD2.
- 6.6138e-11 prot_Q9P035 [extracellular] + pmet_HMR_2526 [cytosol] => H2O [cytosol] + trans,cis,cis,cis,cis-2,12,15,18,21-tetracosapentaenoyl-CoA [cytosol]. (No1), encoded by HACD3.
- H+ [cytosol] + NADPH [cytosol] + trans,cis,cis,cis,cis-2,12,15,18,21-tetracosapentaenoyl-CoA [cytosol] + 0.0016244 prot_Q9NZ01 [extracellular] => 12,15,18,21-tetracosatetraenoyl-CoA [cytosol] + NADP+ [cytosol]. (No1), encoded by TECR.
- 6.6138e-11 prot_Q9BW72 [extracellular] + pmet_HMR_2526 [cytosol] => H2O [cytosol] + trans,cis,cis,cis,cis-2,12,15,18,21-tetracosapentaenoyl-CoA [cytosol]. (No2), encoded by HIGD2A.
- 6.6138e-11 prot_B0YJ81 [extracellular] + pmet_HMR_2526 [cytosol] => H2O [cytosol] + trans,cis,cis,cis,cis-2,12,15,18,21-tetracosapentaenoyl-CoA [cytosol]. (No3), encoded by HACD1.
- 6.6138e-11 prot_Q6Y1H2 [extracellular] + pmet_HMR_2526 [cytosol] => H2O [cytosol] + trans,cis,cis,cis,cis-2,12,15,18,21-tetracosapentaenoyl-CoA [cytosol]. (No4), encoded by HACD2.
- 0.00010288 prot_Q9BW60 [extracellular] + pmet_HMR_2522 [cytosol] => 3-oxo-tetracosa-12,15,18,21-all-cis-tetraenoyl-CoA [cytosol] + CO2 [cytosol] + CoA [cytosol]. (No2), encoded by ELOVL1.
- 0.00010288 prot_A1L3X0 [extracellular] + pmet_HMR_2522 [cytosol] => 3-oxo-tetracosa-12,15,18,21-all-cis-tetraenoyl-CoA [cytosol] + CO2 [cytosol] + CoA [cytosol]. (No3), encoded by ELOVL7.
- 0.00010288 prot_Q9H5J4 [extracellular] + pmet_HMR_2522 [cytosol] => 3-oxo-tetracosa-12,15,18,21-all-cis-tetraenoyl-CoA [cytosol] + CO2 [cytosol] + CoA [cytosol]. (No4), encoded by ELOVL6.
- 0.00010288 prot_Q9NXB9 [extracellular] + pmet_HMR_2522 [cytosol] => 3-oxo-tetracosa-12,15,18,21-all-cis-tetraenoyl-CoA [cytosol] + CO2 [cytosol] + CoA [cytosol]. (No5), encoded by ELOVL2.
- 6.6138e-11 prot_Q9BW72 [extracellular] + pmet_HMR_2518 [cytosol] => H2O [cytosol] + trans,cis,cis,cis,cis-2,10,13,16,19-docosapentaenoyl-CoA [cytosol]. (No2), encoded by HIGD2A.
- 6.6138e-11 prot_B0YJ81 [extracellular] + pmet_HMR_2518 [cytosol] => H2O [cytosol] + trans,cis,cis,cis,cis-2,10,13,16,19-docosapentaenoyl-CoA [cytosol]. (No3), encoded by HACD1.
- 6.6138e-11 prot_Q6Y1H2 [extracellular] + pmet_HMR_2518 [cytosol] => H2O [cytosol] + trans,cis,cis,cis,cis-2,10,13,16,19-docosapentaenoyl-CoA [cytosol]. (No4), encoded by HACD2.
- 0.00010288 prot_Q9BW60 [extracellular] + pmet_HMR_2515 [cytosol] => 3-oxo-docosa-10,13,16,19-all-cis-tetraenoyl-CoA [cytosol] + CO2 [cytosol] + CoA [cytosol]. (No2), encoded by ELOVL1.
- 0.00010288 prot_A1L3X0 [extracellular] + pmet_HMR_2515 [cytosol] => 3-oxo-docosa-10,13,16,19-all-cis-tetraenoyl-CoA [cytosol] + CO2 [cytosol] + CoA [cytosol]. (No3), encoded by ELOVL7.
- 0.00010288 prot_Q9H5J4 [extracellular] + pmet_HMR_2515 [cytosol] => 3-oxo-docosa-10,13,16,19-all-cis-tetraenoyl-CoA [cytosol] + CO2 [cytosol] + CoA [cytosol]. (No4), encoded by ELOVL6.
- 0.00010288 prot_Q9NXB9 [extracellular] + pmet_HMR_2515 [cytosol] => 3-oxo-docosa-10,13,16,19-all-cis-tetraenoyl-CoA [cytosol] + CO2 [cytosol] + CoA [cytosol]. (No5), encoded by ELOVL2.
- 6.6138e-11 prot_Q9BW72 [extracellular] + pmet_HMR_2480 [cytosol] => eicosa-(2E,8Z,11Z,14Z,17Z)-pentaenoyl-CoA [cytosol] + H2O [cytosol]. (No2), encoded by HIGD2A.
- 6.6138e-11 prot_B0YJ81 [extracellular] + pmet_HMR_2480 [cytosol] => eicosa-(2E,8Z,11Z,14Z,17Z)-pentaenoyl-CoA [cytosol] + H2O [cytosol]. (No3), encoded by HACD1.
- 6.6138e-11 prot_Q6Y1H2 [extracellular] + pmet_HMR_2480 [cytosol] => eicosa-(2E,8Z,11Z,14Z,17Z)-pentaenoyl-CoA [cytosol] + H2O [cytosol]. (No4), encoded by HACD2.
- 0.00010288 prot_Q9BW60 [extracellular] + pmet_HMR_2475 [cytosol] => 3-keto-eicosa-8,11,14,17-all-cis-tetraenoyl-CoA [cytosol] + CO2 [cytosol] + CoA [cytosol]. (No2), encoded by ELOVL1.
- 0.00010288 prot_A1L3X0 [extracellular] + pmet_HMR_2475 [cytosol] => 3-keto-eicosa-8,11,14,17-all-cis-tetraenoyl-CoA [cytosol] + CO2 [cytosol] + CoA [cytosol]. (No3), encoded by ELOVL7.
- 0.00010288 prot_Q9H5J4 [extracellular] + pmet_HMR_2475 [cytosol] => 3-keto-eicosa-8,11,14,17-all-cis-tetraenoyl-CoA [cytosol] + CO2 [cytosol] + CoA [cytosol]. (No4), encoded by ELOVL6.
- 0.00010288 prot_Q9NXB9 [extracellular] + pmet_HMR_2475 [cytosol] => 3-keto-eicosa-8,11,14,17-all-cis-tetraenoyl-CoA [cytosol] + CO2 [cytosol] + CoA [cytosol]. (No5), encoded by ELOVL2.
- 0.00079365 prot_O60427 [extracellular] + pmet_HMR_2472 [cytosol] => (6Z,9Z,12Z,15Z)-octadecatetraenoyl-CoA [cytosol] + 2 H2O [cytosol] + NADP+ [cytosol]. (No2), encoded by FADS1.
- 0.00079365 prot_Q9Y5Q0 [extracellular] + pmet_HMR_2472 [cytosol] => (6Z,9Z,12Z,15Z)-octadecatetraenoyl-CoA [cytosol] + 2 H2O [cytosol] + NADP+ [cytosol]. (No3), encoded by FADS3.
- (6Z,9Z,12Z,15Z,18Z,21Z)-tetracosahexaenoyl-CoA + O2 => pmet_HMR_2510 in the peroxisome. (arm), encoded by ACOX3 or ACOX1.
- 12.8601 prot_O15254 [extracellular] + pmet_HMR_2510 [peroxisome] => delta2-THA-CoA [peroxisome] + H2O2 [peroxisome]. (No1), encoded by ACOX3.
- delta2-THA-CoA [peroxisome] + H2O [peroxisome] + 1.5288e-07 prot_P40939 [extracellular] + 1.5288e-07 prot_Q08426 [extracellular] + 1.5288e-07 prot_O75521 [extracellular] + 1.5288e-07 prot_P42126 [extracellular] => 3-hydroxy-THA-CoA [peroxisome]. (No1), encoded by HADHA and EHHADH and ECI1 and ECI2.
- 3-hydroxy-THA-CoA [peroxisome] + NAD+ [peroxisome] + 1.5288e-07 prot_Q08426 [extracellular] + 1.5288e-07 prot_P09110 [extracellular] + 1.5288e-07 prot_P51659 [extracellular] => 3-keto-THA-CoA [peroxisome] + H+ [peroxisome] + NADH [peroxisome]. (No1), encoded by ACAA1 and EHHADH and HSD17B4.
- 3-keto-THA-CoA [peroxisome] + CoA [peroxisome] + 1.8769e-05 prot_P09110 [extracellular] + 1.8769e-05 prot_Q9ULV0 [extracellular] => (4Z,7Z,10Z,13Z,16Z,19Z)-docosahexaenoyl-CoA [peroxisome] + acetyl-CoA [peroxisome]. (No1), encoded by ACAA1 and MYO5B.
- pmet_HMR_2510 [peroxisome] + 12.8601 prot_Q15067 [extracellular] => delta2-THA-CoA [peroxisome] + H2O2 [peroxisome]. (No2), encoded by ACOX1.
- H+ + linolenoyl-CoA + malonyl-CoA => pmet_HMR_2530 in the cytosol. (arm), encoded by ELOVL5 or ELOVL1 or ELOVL7 or ELOVL6 or ELOVL2.
- 0.00010288 prot_Q9NYP7 [extracellular] + pmet_HMR_2530 [cytosol] => 3-oxoeicosa-cis,cis,cis-11,14,17-trienoyl-CoA [cytosol] + CO2 [cytosol] + CoA [cytosol]. (No1), encoded by ELOVL5.
- 3-oxoeicosa-cis,cis,cis-11,14,17-trienoyl-CoA [cytosol] + H+ [cytosol] + NADPH [cytosol] + 4.7893e-05 prot_Q53GQ0 [extracellular] => (3S)-hydroxy-eicosa-cis,cis,cis-11,14,17-trienoyl-CoA [cytosol] + NADP+ [cytosol]. (No1), encoded by HSD17B12.
- (3S)-hydroxy-eicosa-cis,cis,cis-11,14,17-trienoyl-CoA => pmet_HMR_2535 in the cytosol. (arm), encoded by HACD3 or HIGD2A or HACD1 or HACD2.
- 6.6138e-11 prot_Q9P035 [extracellular] + pmet_HMR_2535 [cytosol] => H2O [cytosol] + trans,cis,cis,cis-2,11,14,17-eicosatetraenoyl-CoA [cytosol]. (No1), encoded by HACD3.
- H+ [cytosol] + NADPH [cytosol] + trans,cis,cis,cis-2,11,14,17-eicosatetraenoyl-CoA [cytosol] + 0.0016244 prot_Q9NZ01 [extracellular] => (11Z,14Z,17Z)-eicosatrienoyl-CoA [cytosol] + NADP+ [cytosol]. (No1), encoded by TECR.
- (11Z,14Z,17Z)-eicosatrienoyl-CoA + H+ + malonyl-CoA => pmet_HMR_2540 in the cytosol. (arm), encoded by ELOVL5 or ELOVL1 or ELOVL7 or ELOVL6 or ELOVL2.
- 0.00010288 prot_Q9NYP7 [extracellular] + pmet_HMR_2540 [cytosol] => 3-oxo-docosa-13,16,19-all-cis-trienoyl-CoA [cytosol] + CO2 [cytosol] + CoA [cytosol]. (No1), encoded by ELOVL5.
- 3-oxo-docosa-13,16,19-all-cis-trienoyl-CoA [cytosol] + H+ [cytosol] + NADPH [cytosol] + 4.7893e-05 prot_Q53GQ0 [extracellular] => 3(S)-hydroxy-docosa-13,16,19-all-cis-trienoyl-CoA [cytosol] + NADP+ [cytosol]. (No1), encoded by HSD17B12.
- 3(S)-hydroxy-docosa-13,16,19-all-cis-trienoyl-CoA => pmet_HMR_2542 in the cytosol. (arm), encoded by HACD3 or HIGD2A or HACD1 or HACD2.
- 6.6138e-11 prot_Q9P035 [extracellular] + pmet_HMR_2542 [cytosol] => H2O [cytosol] + trans,cis,cis,cis-2,13,16,19-docosatetraenoyl-CoA [cytosol]. (No1), encoded by HACD3.
- H+ [cytosol] + NADPH [cytosol] + trans,cis,cis,cis-2,13,16,19-docosatetraenoyl-CoA [cytosol] + 0.0016244 prot_Q9NZ01 [extracellular] => 13,16,19-docosatrienoyl-CoA [cytosol] + NADP+ [cytosol]. (No1), encoded by TECR.
- 6.6138e-11 prot_Q9BW72 [extracellular] + pmet_HMR_2542 [cytosol] => H2O [cytosol] + trans,cis,cis,cis-2,13,16,19-docosatetraenoyl-CoA [cytosol]. (No2), encoded by HIGD2A.
- 6.6138e-11 prot_B0YJ81 [extracellular] + pmet_HMR_2542 [cytosol] => H2O [cytosol] + trans,cis,cis,cis-2,13,16,19-docosatetraenoyl-CoA [cytosol]. (No3), encoded by HACD1.
- 6.6138e-11 prot_Q6Y1H2 [extracellular] + pmet_HMR_2542 [cytosol] => H2O [cytosol] + trans,cis,cis,cis-2,13,16,19-docosatetraenoyl-CoA [cytosol]. (No4), encoded by HACD2.
- 0.00010288 prot_Q9BW60 [extracellular] + pmet_HMR_2540 [cytosol] => 3-oxo-docosa-13,16,19-all-cis-trienoyl-CoA [cytosol] + CO2 [cytosol] + CoA [cytosol]. (No2), encoded by ELOVL1.
- 0.00010288 prot_A1L3X0 [extracellular] + pmet_HMR_2540 [cytosol] => 3-oxo-docosa-13,16,19-all-cis-trienoyl-CoA [cytosol] + CO2 [cytosol] + CoA [cytosol]. (No3), encoded by ELOVL7.
- 0.00010288 prot_Q9H5J4 [extracellular] + pmet_HMR_2540 [cytosol] => 3-oxo-docosa-13,16,19-all-cis-trienoyl-CoA [cytosol] + CO2 [cytosol] + CoA [cytosol]. (No4), encoded by ELOVL6.
- 0.00010288 prot_Q9NXB9 [extracellular] + pmet_HMR_2540 [cytosol] => 3-oxo-docosa-13,16,19-all-cis-trienoyl-CoA [cytosol] + CO2 [cytosol] + CoA [cytosol]. (No5), encoded by ELOVL2.
- 6.6138e-11 prot_Q9BW72 [extracellular] + pmet_HMR_2535 [cytosol] => H2O [cytosol] + trans,cis,cis,cis-2,11,14,17-eicosatetraenoyl-CoA [cytosol]. (No2), encoded by HIGD2A.
- 6.6138e-11 prot_B0YJ81 [extracellular] + pmet_HMR_2535 [cytosol] => H2O [cytosol] + trans,cis,cis,cis-2,11,14,17-eicosatetraenoyl-CoA [cytosol]. (No3), encoded by HACD1.
- 6.6138e-11 prot_Q6Y1H2 [extracellular] + pmet_HMR_2535 [cytosol] => H2O [cytosol] + trans,cis,cis,cis-2,11,14,17-eicosatetraenoyl-CoA [cytosol]. (No4), encoded by HACD2.
- 0.00010288 prot_Q9BW60 [extracellular] + pmet_HMR_2530 [cytosol] => 3-oxoeicosa-cis,cis,cis-11,14,17-trienoyl-CoA [cytosol] + CO2 [cytosol] + CoA [cytosol]. (No2), encoded by ELOVL1.
- 0.00010288 prot_A1L3X0 [extracellular] + pmet_HMR_2530 [cytosol] => 3-oxoeicosa-cis,cis,cis-11,14,17-trienoyl-CoA [cytosol] + CO2 [cytosol] + CoA [cytosol]. (No3), encoded by ELOVL7.
- 0.00010288 prot_Q9H5J4 [extracellular] + pmet_HMR_2530 [cytosol] => 3-oxoeicosa-cis,cis,cis-11,14,17-trienoyl-CoA [cytosol] + CO2 [cytosol] + CoA [cytosol]. (No4), encoded by ELOVL6.
- 0.00010288 prot_Q9NXB9 [extracellular] + pmet_HMR_2530 [cytosol] => 3-oxoeicosa-cis,cis,cis-11,14,17-trienoyl-CoA [cytosol] + CO2 [cytosol] + CoA [cytosol]. (No5), encoded by ELOVL2.
- EPA [cytosol] + O2 [cytosol] + 0.034722 prot_P09917 [extracellular] => 5(S)-HpEPE [cytosol]. (No1), encoded by ALOX5.
- 5(S)-HpEPE + 2 H+ => 5(S)-HEPE + H2O in the cytosol. (reversible), no gene assigned.
- 5(S)-HEPE + H2O => 5(S)-HpEPE + 2 H+ in the cytosol. HMR_2545, no gene assigned.
- 5(S)-HEPE + NADP+ => pmet_HMR_2546 in the cytosol. (arm), encoded by DHRS4 or CBR1 or CBR3.
- pmet_HMR_2546 [cytosol] + 1.1431e-06 prot_Q9BTZ2 [extracellular] => 5-oxo-EPE [cytosol] + H+ [cytosol] + NADPH [cytosol]. (No1), encoded by DHRS4.
- 5-oxo-EPE + H+ + NADPH => pmet_HMR_2546_REV in the cytosol. (reversible) (arm), encoded by DHRS4 or CBR1 or CBR3.
- 1.5518e-06 prot_Q9BTZ2 [extracellular] + pmet_HMR_2546_REV [cytosol] => 5(S)-HEPE [cytosol] + NADP+ [cytosol]. (reversible) (No1), encoded by DHRS4.
- 1.5518e-06 prot_P16152 [extracellular] + pmet_HMR_2546_REV [cytosol] => 5(S)-HEPE [cytosol] + NADP+ [cytosol]. (reversible) (No2), encoded by CBR1.
- 1.5518e-06 prot_O75828 [extracellular] + pmet_HMR_2546_REV [cytosol] => 5(S)-HEPE [cytosol] + NADP+ [cytosol]. (reversible) (No3), encoded by CBR3.
- pmet_HMR_2546 [cytosol] + 1.1431e-06 prot_P16152 [extracellular] => 5-oxo-EPE [cytosol] + H+ [cytosol] + NADPH [cytosol]. (No2), encoded by CBR1.
- pmet_HMR_2546 [cytosol] + 1.1431e-06 prot_O75828 [extracellular] => 5-oxo-EPE [cytosol] + H+ [cytosol] + NADPH [cytosol]. (No3), encoded by CBR3.
- 15(R)-HEPE [cytosol] + O2 [cytosol] + 0.034722 prot_P09917 [extracellular] => 5(S),6(S)-epoxy-15(R)-HEPE [cytosol] + H2O [cytosol]. (No1), encoded by ALOX5.
- 5(S),6(S)-epoxy-15(R)-HEPE + H2O => pmet_HMR_2562 in the cytosol. (arm), encoded by EPHX2 or EPHX1.
- 5.5556e-05 prot_P34913 [extracellular] + pmet_HMR_2562 [cytosol] => 15-epi-lipoxin B5 [cytosol]. (No1), encoded by EPHX2.
- 0.00020745 prot_P07099 [extracellular] + pmet_HMR_2562 [cytosol] => 15-epi-lipoxin B5 [cytosol]. (No2), encoded by EPHX1.
- 5(S),6(S)-epoxy-15(R)-HEPE + H2O => pmet_HMR_2563 in the cytosol. (arm), encoded by EPHX2 or EPHX1.
- 5.5556e-05 prot_P34913 [extracellular] + pmet_HMR_2563 [cytosol] => 15-epi-lipoxin A5 [cytosol]. (No1), encoded by EPHX2.
- 0.00020745 prot_P07099 [extracellular] + pmet_HMR_2563 [cytosol] => 15-epi-lipoxin A5 [cytosol]. (No2), encoded by EPHX1.
- EPA [endoplasmic reticulum] + O2 [endoplasmic reticulum] + 5.2659e-08 prot_P23219 [extracellular] => 15(R)-HpEPE [endoplasmic reticulum]. (No1), encoded by PTGS1.
- 15(R)-HpEPE + 2 H+ => 15(R)-HEPE + H2O in the endoplasmic reticulum. (reversible), no gene assigned.
- 15(R)-HEPE + H2O => 15(R)-HpEPE + 2 H+ in the endoplasmic reticulum. HMR 2571, no gene assigned.
- 15(R)-HEPE [endoplasmic reticulum] + O2 [endoplasmic reticulum] + 0.034722 prot_P09917 [extracellular] => 5(S),6(S)-epoxy-15(R)-HEPE [endoplasmic reticulum] + H2O [endoplasmic reticulum]. (No1), encoded by ALOX5.
- 5(S),6(S)-epoxy-15(R)-HEPE + H2O => pmet_HMR_2573 in the endoplasmic reticulum. (arm), encoded by EPHX2 or EPHX1.
- 5.5556e-05 prot_P34913 [extracellular] + pmet_HMR_2573 [endoplasmic reticulum] => 15-epi-lipoxin A5 [endoplasmic reticulum]. (No1), encoded by EPHX2.
- 0.00020745 prot_P07099 [extracellular] + pmet_HMR_2573 [endoplasmic reticulum] => 15-epi-lipoxin A5 [endoplasmic reticulum]. (No2), encoded by EPHX1.
- 5(S),6(S)-epoxy-15(R)-HEPE + H2O => pmet_HMR_2574 in the endoplasmic reticulum. (arm), encoded by EPHX2 or EPHX1.
- 5.5556e-05 prot_P34913 [extracellular] + pmet_HMR_2574 [endoplasmic reticulum] => 15-epi-lipoxin B5 [endoplasmic reticulum]. (No1), encoded by EPHX2.
- 0.00020745 prot_P07099 [extracellular] + pmet_HMR_2574 [endoplasmic reticulum] => 15-epi-lipoxin B5 [endoplasmic reticulum]. (No2), encoded by EPHX1.
- EPA [peroxisome] + O2 [peroxisome] + 5.2659e-08 prot_P23219 [extracellular] => 15(R)-HpEPE [peroxisome]. (No1), encoded by PTGS1.
- 15(R)-HpEPE + 2 H+ => 15(R)-HEPE + H2O in the peroxisome. (reversible), no gene assigned.
- 15(R)-HEPE + H2O => 15(R)-HpEPE + 2 H+ in the peroxisome. HMR_2577, no gene assigned.
- 15(R)-HEPE [peroxisome] + O2 [peroxisome] + 0.034722 prot_P09917 [extracellular] => 5(S),6(S)-epoxy-15(R)-HEPE [peroxisome] + H2O [peroxisome]. (No1), encoded by ALOX5.
- 5(S),6(S)-epoxy-15(R)-HEPE + H2O => pmet_HMR_2579 in the peroxisome. (arm), encoded by EPHX2 or EPHX1.
- 5.5556e-05 prot_P34913 [extracellular] + pmet_HMR_2579 [peroxisome] => 15-epi-lipoxin A5 [peroxisome]. (No1), encoded by EPHX2.
- 0.00020745 prot_P07099 [extracellular] + pmet_HMR_2579 [peroxisome] => 15-epi-lipoxin A5 [peroxisome]. (No2), encoded by EPHX1.
- 5(S),6(S)-epoxy-15(R)-HEPE + H2O => pmet_HMR_2580 in the peroxisome. (arm), encoded by EPHX2 or EPHX1.
- 5.5556e-05 prot_P34913 [extracellular] + pmet_HMR_2580 [peroxisome] => 15-epi-lipoxin B5 [peroxisome]. (No1), encoded by EPHX2.
- 0.00020745 prot_P07099 [extracellular] + pmet_HMR_2580 [peroxisome] => 15-epi-lipoxin B5 [peroxisome]. (No2), encoded by EPHX1.
- 5(S)-HEPE + NADP+ => pmet_HMR_2548 in the peroxisome. (arm), encoded by DHRS4 or CBR1 or CBR3.
- 1.1431e-06 prot_Q9BTZ2 [extracellular] + pmet_HMR_2548 [peroxisome] => 5-oxo-EPE [peroxisome] + H+ [peroxisome] + NADPH [peroxisome]. (No1), encoded by DHRS4.
- 5-oxo-EPE + H+ + NADPH => pmet_HMR_2548_REV in the peroxisome. (reversible) (arm), encoded by DHRS4 or CBR1 or CBR3.
- 1.5518e-06 prot_Q9BTZ2 [extracellular] + pmet_HMR_2548_REV [peroxisome] => 5(S)-HEPE [peroxisome] + NADP+ [peroxisome]. (reversible) (No1), encoded by DHRS4.
- 1.5518e-06 prot_P16152 [extracellular] + pmet_HMR_2548_REV [peroxisome] => 5(S)-HEPE [peroxisome] + NADP+ [peroxisome]. (reversible) (No2), encoded by CBR1.
- 1.5518e-06 prot_O75828 [extracellular] + pmet_HMR_2548_REV [peroxisome] => 5(S)-HEPE [peroxisome] + NADP+ [peroxisome]. (reversible) (No3), encoded by CBR3.
- 1.1431e-06 prot_P16152 [extracellular] + pmet_HMR_2548 [peroxisome] => 5-oxo-EPE [peroxisome] + H+ [peroxisome] + NADPH [peroxisome]. (No2), encoded by CBR1.
- 1.1431e-06 prot_O75828 [extracellular] + pmet_HMR_2548 [peroxisome] => 5-oxo-EPE [peroxisome] + H+ [peroxisome] + NADPH [peroxisome]. (No3), encoded by CBR3.
- H2O [cytosol] + leukotriene A5 [cytosol] + 0.00013355 prot_P09960 [extracellular] => leukotriene B5 [cytosol]. (No1), encoded by LTA4H.
- leukotriene B5 [cytosol] + 0.00013355 prot_P09960 [extracellular] => H2O [cytosol] + leukotriene A5 [cytosol]. (reversible) (No1), encoded by LTA4H.
- GSH [cytosol] + leukotriene A5 [cytosol] + 1.0684e-05 prot_Q16873 [extracellular] => leukotriene C5 [cytosol]. (No1), encoded by LTC4S.
- H2O + leukotriene C5 => pmet_HMR_2556 in the cytosol. (arm), encoded by GGT5 or GGTLC3.
- 2.4155e-07 prot_P36269 [extracellular] + pmet_HMR_2556 [cytosol] => glutamate [cytosol] + leukotriene D5 [cytosol]. (No1), encoded by GGT5.
- glutamate + leukotriene D5 => pmet_HMR_2556_REV in the cytosol. (reversible) (arm), encoded by GGT5 or GGTLC3.
- 2.4155e-07 prot_P36269 [extracellular] + pmet_HMR_2556_REV [cytosol] => H2O [cytosol] + leukotriene C5 [cytosol]. (reversible) (No1), encoded by GGT5.
- leukotriene C5 [cytosol] + 1.0684e-05 prot_Q16873 [extracellular] => GSH [cytosol] + leukotriene A5 [cytosol]. (reversible) (No1), encoded by LTC4S.
- 2.4155e-07 prot_B5MD39 [extracellular] + pmet_HMR_2556_REV [cytosol] => H2O [cytosol] + leukotriene C5 [cytosol]. (reversible) (No2), encoded by GGTLC3.
- 2.4155e-07 prot_B5MD39 [extracellular] + pmet_HMR_2556 [cytosol] => glutamate [cytosol] + leukotriene D5 [cytosol]. (No2), encoded by GGTLC3.

Genes: TBCB, FADS2, FADS1, FADS3, ELOVL5, ELOVL1, ELOVL7, ELOVL6, ELOVL2, HSD17B12, HACD3, HIGD2A, HACD1, HACD2, TECR, ACOX3, ACOX1, HADHA, EHHADH, ECI1, ECI2, ACAA1, HSD17B4, MYO5B, ALOX5, DHRS4, CBR1, CBR3, LTA4H, LTC4S, GGT5, GGTLC3, EPHX2, EPHX1, PTGS1, PTGES3, PTGES2, PTGES

Subsystem: Omega-3 fatty acid metabolism